Folate biosynthesis in an organism or community that the file does not name
Subsystem of SRR9220282.asm1 (Gibbons-Lab/2021_microbiome_course_data), a genome-scale metabolic model of an organism or community that the file does not name. It holds 3 reactions and 2 genes.
The model file names no subsystems; reactions are grouped by the subsystem or pathway that their identifiers have in BiGG, VMH, KEGG or MetaCyc, so a group may be only a fragment of its pathway.

1. Dihydroneopterin aldolase (DHNPA_1)
   Dihydroneopterin → 2 Amino 4 hydroxy 6 hydroxymethyl 7 8 dihydropteridine + Glycolaldehyde  (cytosol)
   Genes: k141_43_6
   MetaNetX MNXR138235

2. Dihydropteroate synthase (DHPS)
   2 Amino 4 hydroxy 6 hydroxymethyl 7 8 dihydropteridine + 4-Aminobenzoate → Dihydropteroate + H2O  (cytosol)
   Genes: k141_43_5
   MetaNetX MNXR142732

3. PABB, EC 2.6.1.85
   Chorismate + Ammonium → 4-amino-4-deoxychorismate + H2O  (cytosol)
   KEGG R05552; MetaNetX MNXR102311

Genes: k141_43_6, k141_43_5